One subsystem of Lactobacillus jensenii SJ-7A-US (Tjmoutinho/Lactobacillus), a genome-scale metabolic model of Lactobacillus jensenii: 3 reactions and 3 genes.
The model file names no subsystems; reactions are grouped by the subsystem or pathway that their identifiers have in BiGG, VMH, KEGG or MetaCyc, so a group may be only a fragment of its pathway.

reaction | equation | compartment | EC | gene rule | PMID
L-cysteinylglycine dipeptidase | H2O + Cys-Gly ⇌ Glycine + L-Cysteine | cytosol | 3.4.11.1, 3.4.11.2, 3.4.11.23 | 575607_._3_._peg_._387 or 575607_._3_._peg_._132 | -
glutathione gamma-glutamylaminopeptidase | L-Glutamate + Cys-Gly → H2O + GSH | cytosol | 2.3.2.2, 3.4.19.13 | - | -
Thiosulfate:thiol sulfurtransferase | 2 GSH + H2S2O3 ⇌ H+ + Sulfite + Oxidized glutathione + H2S | cytosol | 2.8.1.3 | 575607_._3_._peg_._613 | -

Subsystem: Glutathione metabolism